818.23 (emmamglass/PATHGENN): Ubiquinone and other terpenoid-quinone biosynthesis
Organism: Bacteroides thetaiotaomicron
20 reactions and 28 genes.
The model file names no subsystems; reactions are grouped by the subsystem or pathway that their identifiers have in BiGG, VMH, KEGG or MetaCyc, so a group may be only a fragment of its pathway.
The model names genes by KEGG entries, such as bdo:EL88_11050. These are probably homologs, not this organism's own genes.

reaction | equation | compartment | EC | gene rule | PMID
R05614 | 2-Octaprenyl-3-methyl-5-hydroxy-6-methoxy-1,4-benzoquinone + S-Adenosyl-L-methionine ⇌ Ubiquinone-8 + S-Adenosyl-homocysteine + 3 H+ | cytosol | 2.1.1.64 | bdo:EL88_11050 or samy:DB32_003931 or bsa:Bacsa_2126 | -
S-Adenosyl-L-Methionine:3-(All-Trans-Octaprenyl)Benzene-1,2-Diol 2-O-Methyltransferase | 2-Octaprenyl-6-hydroxyphenol + S-Adenosyl-L-methionine ⇌ 2-Octaprenyl-6-methoxyphenol + S-Adenosyl-homocysteine + H+ | cytosol | 2.1.1.222 | bdo:EL88_11050 or samy:DB32_003931 or bsa:Bacsa_2126 | -
S-Adenosyl-L-Methionine:3-Polyprenylcatechol 1-O-Methyltransferase; | 3-Polyprenylcatechol + S-Adenosyl-L-methionine ⇌ 2-Polyprenyl-6-methoxyphenol + S-Adenosyl-homocysteine + H+ | cytosol | 2.1.1.-, 2.1.1.222 | bdo:EL88_11050 or samy:DB32_003931 or bsa:Bacsa_2126 | -
R08781 | 2-Polyprenyl-3-methyl-5-hydroxy-6-methoxy-1,4-benzoquinone + S-Adenosyl-L-methionine ⇌ S-Adenosyl-homocysteine + Q | cytosol | 2.1.1.114, 2.1.1.64 | bdo:EL88_11050 or samy:DB32_003931 or bsa:Bacsa_2126 | -
R08774 | 2-Polyprenyl-6-methoxy-1,4-benzoquinone + S-Adenosyl-L-methionine ⇌ 2-Polyprenyl-3-methyl-6-methoxy-1,4-benzoquinone + S-Adenosyl-homocysteine + H+ | cytosol | 2.1.1.201 | capn:CBG49_08035 or fbu:UJ101_01854 or bth:BT_4216 or hje:HacjB3_01880 | -
S-Adenosyl-L-Methione:Demethylmenaquinone Methyltransferase | 2dmmq7 + S-Adenosyl-L-methionine ⇌ mql7 + S-Adenosyl-homocysteine + H+ | cytosol | 2.1.1.163 | capn:CBG49_08035 or fbu:UJ101_01854 or bth:BT_4216 or hje:HacjB3_01880 | -
S-adenosyl-L-methione:demethylmenaquinol methyltransferase | Demethylmenaquinol + S-Adenosyl-L-methionine ⇌ Menaquinol + S-Adenosyl-homocysteine + H+ | cytosol | 2.1.1.163 | capn:CBG49_08035 or fbu:UJ101_01854 or bth:BT_4216 or hje:HacjB3_01880 | -
Nadh:Menaquinone Oxidoreductase | NADH + H+ + mql7 ⇌ NAD + Menaquinol | cytosol | 1.6.5.2 | dat:HRM2_16600 or bbp:BBPR_1114 | -
4-Hydroxybenzoyl-CoA hydrolase | 4-Hydroxybenzoyl-CoA + H2O → 4-Hydroxybenzoate + CoA + H+ | cytosol | 3.1.2.23 | vap:Vapar_1512 or maq:Maqu_1703 | -
Tyrosine Transaminase | L-Tyrosine + 2-Oxoglutarate ⇌ p-hydroxyphenylpyruvate + L-Glutamate | cytosol | 2.6.1.1, 2.6.1.5, 2.6.1.57 | btho:Btheta7330_00673 or metf:CFE53_03530 or btho:Btheta7330_01738 or pfu:PF0522 or csep:CP523_02785 or btho:Btheta7330_03161 | -
rxn03397_c | 2-Octaprenyl-6-methoxy-1,4-benzoquinone + S-Adenosyl-L-methionine → 2-Octaprenyl-3-methyl-6-methoxy-1,4-benzoquinone + S-Adenosyl-homocysteine + H+ | cytosol | 2.1.1.201 | capn:CBG49_08035 or fbu:UJ101_01854 or bth:BT_4216 or hje:HacjB3_01880 | -
chorismate pyruvate-lyase (4-hydroxybenzoate-forming) | Chorismate → Pyruvate + 4-Hydroxybenzoate | cytosol | 4.1.3.40 | bis:DXK01_020535 or tmb:Thimo_0664 | -
Menf | Chorismate ⇌ Isochorismate | cytosol | 5.4.4.2, 5.4.99.6 | bth:BT_4700 | -
Sephchc Synthase | Isochorismate + 2-Oxoglutarate + H+ → 2-Succinyl-5-enolpyruvyl-6-hydroxy-3-cyclohexene-1-carboxylate + CO2 | cytosol | 2.2.1.9 | tpi:TREPR_2540 or bth:BT_4701 | -
(1R,6R)-6-hydroxy-2-succinylcyclohexa-2,4-diene-1-carboxylate hydrolyase (2-succinylbenzoate-forming) | SHCHC → H2O + Succinylbenzoate | cytosol | 4.2.1.113 | pfus:ADJ77_01170 or aseg:NCTC10977_00853 | -
O-Succinylbenzoate:CoA ligase (AMP-forming) | Succinylbenzoate + ATP + CoA → Succinylbenzoyl-CoA + PPi + AMP + H+ | cytosol | 6.2.1.26 | btho:Btheta7330_03283 | -
Naphthoate Synthase | H+ + Succinylbenzoyl-CoA ⇌ H2O + 1,4-Dihydroxy-2-naphthoyl-CoA | cytosol | 4.1.3.36 | bth:BT_4702 | -
1,4-dihydroxy-2-naphthoyl-CoA hydrolase | 1,4-Dihydroxy-2-naphthoyl-CoA + H2O → 1-4-Dihydroxy-2-naphthoate + CoA + H+ | cytosol | 3.1.2.28 | pet:PEIBARAKI_6760 | -
rxn04673 | Phytyl diphosphate + 1-4-Dihydroxy-2-naphthoate → Demethylphylloquinone + CO2 + PPi + 2 H+ | cytosol | 2.5.1.- | btho:Btheta7330_01033 | -
rxn04674 | Demethylphylloquinone + S-Adenosyl-L-methionine → Vitamin K1 + S-Adenosyl-homocysteine + H+ | cytosol | 2.1.1.163 | capn:CBG49_08035 or fbu:UJ101_01854 or bth:BT_4216 or hje:HacjB3_01880 | -

Genes: bdo:EL88_11050, samy:DB32_003931, bsa:Bacsa_2126, vap:Vapar_1512, maq:Maqu_1703, btho:Btheta7330_00673, metf:CFE53_03530, btho:Btheta7330_01738, pfu:PF0522, csep:CP523_02785, btho:Btheta7330_03161, capn:CBG49_08035, fbu:UJ101_01854, bth:BT_4216, hje:HacjB3_01880, dat:HRM2_16600, bbp:BBPR_1114, btho:Btheta7330_03283, tpi:TREPR_2540, bth:BT_4701, pet:PEIBARAKI_6760, btho:Btheta7330_01033, bis:DXK01_020535, tmb:Thimo_0664, bth:BT_4700, pfus:ADJ77_01170, aseg:NCTC10977_00853, bth:BT_4702